Fatty acid oxidation in an organism or community that the file does not name (part 1 of 3)
Subsystem of Skeletal Muscle ['T1(81358)'] (ACabbia/tissueModels-distance), a genome-scale metabolic model of an organism or community that the file does not name. It holds 437 reactions and 64 genes.
The model file names no subsystems; reactions are grouped by the subsystem or pathway that their identifiers have in BiGG, VMH, KEGG or MetaCyc, so a group may be only a fragment of its pathway.

- (R)-carnitine + H+ + malonyl-CoA(5-) ⇌ O-malonylcarnitine + coenzyme A(4-) in the cytoplasm. Palmitoyl-CoA:L-carnitine O-palmitoyltransferase Fatty acid metabolism EC:2.3.1.21, encoded by HGNC:2328 and HGNC:2330.
- ATP(4-) + coenzyme A(4-) + (4Z,7Z,10Z,13Z,16Z,19Z)-docosahexaenoate ⇌ AMP(2-) + docosahexaenoyl-CoA(4-) + diphosphate(3-) in the cytoplasm. fatty-acid--CoA ligase, encoded by HGNC:3569.
- ATP(4-) + coenzyme A(4-) + 4 FADH2(2-) + all-cis-octadeca-6,9,12,15-tetraenoic acid → AMP(2-) + 4 FAD + diphosphate(3-) + stearoyl-CoA(4-) in the cytoplasm. EC:6.2.1.3, encoded by HGNC:10996 or HGNC:16496 or HGNC:16526 or HGNC:24174 or HGNC:3569 or HGNC:3570 or HGNC:3571.
- (R)-carnitine + decanoyl-CoA(4-) ⇌ O-decanoylcarnitine + coenzyme A(4-) in the cytoplasm. carnitine acyltransferase I, encoded by HGNC:18540 or HGNC:2328 or HGNC:2329.
- decenoylcoa + (R)-carnitine ⇌ decenoyl carnitine + coenzyme A(4-) in the cytoplasm. production of decenoylcarnitine, encoded by HGNC:18540 or HGNC:2328 or HGNC:2329.
- (R)-carnitine + (2-trans,4-cis)-deca-2,4-dienoyl-CoA ⇌ coenzyme A(4-) + decadienoyl carnitine + 4 H+ in the cytoplasm. production of decadienoylcarnitine, encoded by HGNC:18540 or HGNC:2328 or HGNC:2329.
- (R)-carnitine + sebacoylcoa ⇌ sebacoyl carnitine + coenzyme A(4-) in the cytoplasm. production of sebacoylcarnitine, encoded by HGNC:18540 or HGNC:2328 or HGNC:2329.
- sebacoyl carnitine [peroxisome] ⇌ sebacoyl carnitine [cytoplasm]. transport of sebacoyl carnitine into cytosol, encoded by HGNC:1421.
- (S)-3-hydroxydecanoyl-CoA(4-) + (R)-carnitine ⇌ 3-hydroxydecanoylcarnitine + coenzyme A(4-) in the cytoplasm. production of 3-OHdecanoylcarnitinec, encoded by HGNC:18540 or HGNC:2328 or HGNC:2329.
- 3-hydroxydecanoylcarnitine [cytoplasm] → 3-hydroxydecanoylcarnitine [extracellular space]. transport of 3-hydroxydecanoyl carnitine into extra cellular space, no gene assigned.
- (R)-carnitine + lauroyl-CoA(4-) ⇌ coenzyme A(4-) + O-lauroyl-L-carnitine in the cytoplasm. production of dodecanoylcarnitine, encoded by HGNC:18540 or HGNC:2328 or HGNC:2329.
- (R)-carnitine + trans-dodec-2-enoyl-CoA(4-) ⇌ coenzyme A(4-) + dodecenoyl carnitine in the cytoplasm. production of dodecenoylcarnitine, encoded by HGNC:18540 or HGNC:2328 or HGNC:2329.
- (S)-3-hydroxylauroyl-CoA(4-) + (R)-carnitine ⇌ 3-hydroxydodecanoylcarnitine + coenzyme A(4-) in the cytoplasm. production of 3-OHdodecanoylcarnitinec, encoded by HGNC:18540 or HGNC:2328 or HGNC:2329.
- 3-hydroxydodecanoylcarnitine [cytoplasm] → 3-hydroxydodecanoylcarnitine [extracellular space]. transport of 3-hydroxydodecanoyl carnitine into extra cellular space, no gene assigned.
- (R)-carnitine + trans-tetradec-2-enoyl-CoA(4-) ⇌ coenzyme A(4-) + tetradecenoyl carnitine in the cytoplasm. production of tetradecenoylcarnitine, encoded by HGNC:18540 or HGNC:2328 or HGNC:2329.
- 3-hydroxy tetradecenoyl-7-coa + (R)-carnitine ⇌ 3-hydroxy tetradecenoyl-7-carnitine + coenzyme A(4-) in the cytoplasm. production of 3-hydroxytetradecenoyl carnitine, encoded by HGNC:18540 or HGNC:2328 or HGNC:2329.
- 3-hydroxy tetradecenoyl-7-carnitine [cytoplasm] → 3-hydroxy tetradecenoyl-7-carnitine [extracellular space]. excretion of C14:1-OH, no gene assigned.
- (R)-carnitine + tetradecadienoylcoa ⇌ coenzyme A(4-) + tetradecadienoyl carnitine in the cytoplasm. production of tetradecadienoylcarnitine, encoded by HGNC:18540 or HGNC:2328 or HGNC:2329.
- 3-hydroxy trans5,8tetradecadienoyl coa + (R)-carnitine ⇌ 3-hydroxy trans5,8tetradecadienoyl carnitine + coenzyme A(4-) in the cytoplasm. production of 3-hydroxytetradeca dienoyl carnitine, encoded by HGNC:18540 or HGNC:2328 or HGNC:2329.
- 3-hydroxy trans5,8tetradecadienoyl carnitine [cytoplasm] → 3-hydroxy trans5,8tetradecadienoyl carnitine [extracellular space]. excretion of C14:2-OH, no gene assigned.
- (S)-3-hydroxytetradecanoyl-CoA(4-) + (R)-carnitine ⇌ 3-hydroxy-tetradecanoyl carnitine + coenzyme A(4-) in the cytoplasm. production of 3-hydroxytetradecanoylcarnitine, encoded by HGNC:18540 or HGNC:2328 or HGNC:2329.
- 3-hydroxy-tetradecanoyl carnitine [cytoplasm] → 3-hydroxy-tetradecanoyl carnitine [extracellular space]. transport of 3-hydroxy-tetradecanoyl carnitine into extra cellular space, no gene assigned.
- 3-hydroxyhexadecenoylcoa + (R)-carnitine ⇌ 3-hydroxyhexadecenoylcarnitine + coenzyme A(4-) in the cytoplasm. production of 3-hydroxyhexadecenoylcarnitine, encoded by HGNC:18540 or HGNC:2328 or HGNC:2329.
- 3-hydroxyhexadecenoylcarnitine [cytoplasm] → 3-hydroxyhexadecenoylcarnitine [extracellular space]. transport of 3-hydroxyhexadecenoyl carnitine into extra cellular space, no gene assigned.
- 3-hydroxy trans7,10-hexadecadienoylcoa + (R)-carnitine ⇌ 3-hydroxy trans7,10-hexadecadienoyl carnitine + coenzyme A(4-) in the cytoplasm. production of 3-hydroxy hexadecadienoyl carnitine, encoded by HGNC:18540 or HGNC:2328 or HGNC:2329.
- 3-hydroxy trans7,10-hexadecadienoyl carnitine [cytoplasm] → 3-hydroxy trans7,10-hexadecadienoyl carnitine [extracellular space]. excretion of C16:2OH, no gene assigned.
- (R)-carnitine + hexadecanedioylcoa ⇌ Hexadecanedioic acid mono-L-carnitine ester + coenzyme A(4-) in the cytoplasm. production of hexadecanedioylcarnitine, encoded by HGNC:18540 or HGNC:2328 or HGNC:2329.
- (S)-3-hydroxypalmitoyl-CoA(4-) + (R)-carnitine ⇌ 3-hydroxyhexadecanoylcarnitine + coenzyme A(4-) in the cytoplasm. production of 3-hydroxyhexadecanoylcarnitinec, encoded by HGNC:18540 or HGNC:2328 or HGNC:2329.
- 3-hydroxyhexadecanoylcarnitine [cytoplasm] → 3-hydroxyhexadecanoylcarnitine [extracellular space]. transport of 3-hydroxyhexadecanoyl carnitine into extra cellular space, no gene assigned.
- 3-hydroxyoctadecenoylcoa + (R)-carnitine ⇌ 3-hydroxy-octadecenoyl carnitine + coenzyme A(4-) in the cytoplasm. production of 3-hydroxyoctadecenoylcarnitinec, encoded by HGNC:18540 or HGNC:2328 or HGNC:2329.
- 3-hydroxy-octadecenoyl carnitine [cytoplasm] → 3-hydroxy-octadecenoyl carnitine [extracellular space]. transport of 3-hydroxy-octadecenoyl carnitine into extra cellular space, no gene assigned.
- 3-hydroxyoctadecadienoylcoa + (R)-carnitine ⇌ 3-hydroxyoctadecadienoylcarnitine + coenzyme A(4-) in the cytoplasm. production of 3-hydroxyoctadecadienoylcarnitine, encoded by HGNC:18540 or HGNC:2328 or HGNC:2329.
- 3-hydroxyoctadecadienoylcarnitine [cytoplasm] → 3-hydroxyoctadecadienoylcarnitine [extracellular space]. transport of 3-hydroxyoctadecadienoyl carnitine into extra cellular space, no gene assigned.
- (S)-3-Hydroxyoctadecanoyl-CoA + (R)-carnitine ⇌ 3-hydroxyoctadecanoyl carnitine + coenzyme A(4-) in the cytoplasm. production of 3-hydroxyoctadecanoylcarnitine, encoded by HGNC:18540 or HGNC:2328 or HGNC:2329.
- 3-hydroxyoctadecanoyl carnitine [cytoplasm] → 3-hydroxyoctadecanoyl carnitine [extracellular space]. transport of 3-hydroxyoctadecanoyl carnitine into extra cellular space, no gene assigned.
- butyryl-CoA(4-) + (R)-carnitine ⇌ O-butanoylcarnitine + coenzyme A(4-) in the cytoplasm. production of butyrylcarnitine, encoded by HGNC:18540 or HGNC:2328 or HGNC:2329.
- O-butanoylcarnitine [cytoplasm] → O-butanoylcarnitine [extracellular space]. transport of butyryl carnitine into the extra cellular space, no gene assigned.
- (R)-3-hydroxybutanoyl-CoA(4-) + (R)-carnitine ⇌ 3-hydroxy butyryl carnitine + coenzyme A(4-) in the cytoplasm. production of 3-hydroxybytyryl carnitinec, encoded by HGNC:18540 or HGNC:2328 or HGNC:2329.
- 3-hydroxy butyryl carnitine [cytoplasm] → 3-hydroxy butyryl carnitine [extracellular space]. transport of 3-hydroxy butyryl carnitine into extra cellular space, no gene assigned.
- (R)-carnitine + isovaleryl-CoA(4-) ⇌ coenzyme A(4-) + isovaleryl carnitine in the cytoplasm. production of isovalerylcarnitine, encoded by HGNC:18540 or HGNC:2328 or HGNC:2329.
- 2-methylcrotonoyl-CoA(4-) + (R)-carnitine ⇌ tiglyl carnitine + coenzyme A(4-) in the cytoplasm. production of tiglylcarnitine, encoded by HGNC:18540 or HGNC:2328 or HGNC:2329.
- tiglyl carnitine [cytoplasm] → tiglyl carnitine [extracellular space]. transport of tiglyl carnitine into the extra cellular fluid, no gene assigned.
- (R)-carnitine + hexanoyl-CoA(4-) ⇌ O-hexanoylcarnitine + coenzyme A(4-) in the cytoplasm. production of hexanoylcarnitine, encoded by HGNC:18540 or HGNC:2328 or HGNC:2329.
- O-hexanoylcarnitine [cytoplasm] → O-hexanoylcarnitine [extracellular space]. transport of hexanoyl carnitine into the extra cellular fluid, no gene assigned.
- adipoyl-CoA + (R)-carnitine ⇌ adipoyl carnitine + coenzyme A(4-) in the cytoplasm. production of adipoylcarnitine, encoded by HGNC:18540 or HGNC:2328 or HGNC:2329.
- adipoyl carnitine [peroxisome] ⇌ adipoyl carnitine [cytoplasm]. transport of adipoyl carnitine into cytosol, encoded by HGNC:1421.
- (R)-carnitine + octanoyl-CoA(4-) ⇌ O-octanoyl-L-carnitine + coenzyme A(4-) in the cytoplasm. production of octanoylcarnitine, encoded by HGNC:18540 or HGNC:2328 or HGNC:2329.
- O-octanoyl-L-carnitine [cytoplasm] → O-octanoyl-L-carnitine [extracellular space]. transport of octanoyl carnitine into the extra cellular space, no gene assigned.
- trans-oct-2-enoyl-CoA + (R)-carnitine ⇌ octenoyl carnitine + coenzyme A(4-) + 4 H+ in the cytoplasm. production of ocetenoylcarnitine, encoded by HGNC:18540 or HGNC:2328 or HGNC:2329.
- (R)-carnitine + suberylcoa ⇌ suberyl carnitine + coenzyme A(4-) in the cytoplasm. production of suberylcarnitine, encoded by HGNC:18540 or HGNC:2328 or HGNC:2329.
- suberyl carnitine [peroxisome] ⇌ suberyl carnitine [cytoplasm]. transport of suberyl carnitine into cytosol, encoded by HGNC:1421.
- dodecanedioylcoa + (R)-carnitine ⇌ dodecanedioyl carnitine + coenzyme A(4-) in the cytoplasm. formation of dodecanedioyl carnitine, encoded by HGNC:18540 or HGNC:2328 or HGNC:2329.
- dodecanedioyl carnitine [peroxisome] ⇌ dodecanedioyl carnitine [cytoplasm]. transport of dodecanedioyl carnitine into cytosol, encoded by HGNC:1421.
- (R)-carnitine + malonyl-CoA(5-) ⇌ malonyl carnitine + coenzyme A(4-) in the cytoplasm. malonylcoa-->malonylcarnitine, encoded by HGNC:18540 or HGNC:2328 or HGNC:2329.
- (R)-carnitine + succinyl-CoA(5-) ⇌ succinyl carnitine + coenzyme A(4-) in the cytoplasm. succ-->C4DCc, encoded by HGNC:18540 or HGNC:2328 or HGNC:2329.
- succinyl carnitine [peroxisome] ⇌ succinyl carnitine [cytoplasm]. transport of succinyl carnitine into cytosol, encoded by HGNC:1421.
- (R)-carnitine + glutaryl-CoA(5-) + H+ ⇌ glutaryl carnitine + coenzyme A(4-) in the cytoplasm. production of glutaryl carnitine, encoded by HGNC:18540 or HGNC:2328 or HGNC:2329.
- glutaryl carnitine [cytoplasm] → glutaryl carnitine [extracellular space]. transport of glutaryl carnitine into the extra cellular fluid, no gene assigned.
- 3-hydroxyisovaleryl-CoA + (R)-carnitine ⇌ 3-hydroxy-isovaleryl carnitine + coenzyme A(4-) + 4 H+ in the cytoplasm. (3-hydroxyisovalerylcoa-->3-hydroxyisovalerylcarnitine)c, encoded by HGNC:18540 or HGNC:2328 or HGNC:2329.
- 3-hydroxy-isovaleryl carnitine [cytoplasm] → 3-hydroxy-isovaleryl carnitine [extracellular space]. transport of 3-hydroxy-isovaleryl carnitine into extra cellular space, no gene assigned.
- (R)-carnitine + (11E)-octadecenoyl-CoA(4-) ⇌ coenzyme A(4-) + 11Z-Octadecenylcarnitine in the cytoplasm. transport of 11-octadecenoyl carnitine into the mitochondrial matrix, no gene assigned.
- (R)-carnitine + oleoyl-CoA(4-) ⇌ coenzyme A(4-) + octadecenoyl carnitine (hypothetical, position of double bond unknown) in the cytoplasm. transport of Octadecenoyl-CoA into mitochondrial matrix, encoded by HGNC:18540 or HGNC:2328 or HGNC:2329.
- ATP(4-) + coenzyme A(4-) + sebacic acid → AMP(2-) + diphosphate(3-) + sebacoylcoa in the cytoplasm. activation of sebacic acidd, no gene assigned.
- ATP(4-) [cytoplasm] + coenzyme A(4-) [cytoplasm] + erucic acid [extracellular space] → AMP(2-) [cytoplasm] + 13-docosenoylcoa [cytoplasm] + H+ [cytoplasm] + diphosphate(3-) [cytoplasm]. absorption or uptake of 13-docosenoic acid into cells, encoded by HGNC:10995 or HGNC:10996 or HGNC:10997 or HGNC:10998 or HGNC:11000.
- octadecenoyl carnitine (hypothetical, position of double bond unknown) [cytoplasm] ⇌ octadecenoyl carnitine (hypothetical, position of double bond unknown) [mitochondrion]. transport of Octadecenoyl-CoA into mitochondrial matrix, encoded by HGNC:1421.
- coenzyme A(4-) + octadecenoyl carnitine (hypothetical, position of double bond unknown) ⇌ (R)-carnitine + oleoyl-CoA(4-) in the mitochondrion. transport of Octadecenoyl-CoA into mitochondrial matrix, encoded by HGNC:2330.
- (R)-carnitine + H+ + malonyl-CoA(5-) ⇌ O-malonylcarnitine + coenzyme A(4-) in the mitochondrion. Palmitoyl-CoA:L-carnitine O-palmitoyltransferase Fatty acid metabolism EC:2.3.1.21, encoded by HGNC:2330 or HGNC:2342.
- coenzyme A(4-) + FAD + H2O + NAD(1-) + stearoyl-CoA(4-) → acetyl-CoA(4-) + FADH2(2-) + H+ + NADH(2-) + palmitoyl-CoA(4-) in the mitochondrion. fatty acid beta oxidation(C18-->C16)m, encoded by HGNC:88.
- 3-oxooleoyl-CoA + coenzyme A(4-) ⇌ palmitoleoyl-CoA(4-) + acetyl-CoA(4-) + 4 H+ in the mitochondrion. EC:2.3.1.16, encoded by HGNC:83 or (HGNC:4801 and HGNC:4803).
- ATP(4-) + coenzyme A(4-) + palmitoleate ⇌ palmitoleoyl-CoA(4-) + AMP(2-) + diphosphate(3-) in the mitochondrion. RE2912, encoded by HGNC:16496 or HGNC:16526 or HGNC:3569 or HGNC:3570 or HGNC:3571.
- 3-oxolinoleoyl-CoA + coenzyme A(4-) ⇌ cis,cis-palmito-7,10-dienoyl-CoA + acetyl-CoA(4-) in the mitochondrion. RE1531, encoded by HGNC:4801 or HGNC:4803 or HGNC:83.
- cis,cis-palmito-7,10-dienoyl-CoA + FAD ⇌ trans,cis,cis-2,7,10-hexadecatrienoyl-CoA + FADH2(2-) in the mitochondrion. RE1517, encoded by HGNC:88.
- trans,cis,cis-2,7,10-hexadecatrienoyl-CoA + H2O ⇌ (3S)-3-hydroxy-cis,cis-palmito-7,10-dienoyl-CoA in the mitochondrion. RE1522, encoded by HGNC:3151 or HGNC:3247 or HGNC:4801 or HGNC:4803.
- (3S)-3-hydroxy-cis,cis-palmito-7,10-dienoyl-CoA + NAD(1-) ⇌ 3-oxo-cis,cis-7,10-hexadecadienoyl-CoA + H+ + NADH(2-) in the mitochondrion. RE1525, encoded by HGNC:4799 or HGNC:4800 or (HGNC:4801 and HGNC:4803).
- 3-oxo-cis,cis-7,10-hexadecadienoyl-CoA + coenzyme A(4-) ⇌ cis,cis-myristo-5,8-dienoyl-CoA + acetyl-CoA(4-) in the mitochondrion. RE1532, encoded by HGNC:4801 or HGNC:4803 or HGNC:83.
- cis,cis-myristo-5,8-dienoyl-CoA + FAD ⇌ trans-2-cis,cis-5,8-tetradecatrienoyl-CoA + FADH2(2-) in the mitochondrion. RE1518, encoded by HGNC:88.
- trans-2-cis,cis-5,8-tetradecatrienoyl-CoA + H2O ⇌ 3(S)-hydroxy-5Z,8Z-tetradecadienoyl-CoA in the mitochondrion. RE1521, encoded by HGNC:3151 or HGNC:3247 or HGNC:4801 or HGNC:4803.
- 3(S)-hydroxy-5Z,8Z-tetradecadienoyl-CoA + NAD(1-) ⇌ 3-oxo-cis,cis-5,8-tetradecadienoyl-CoA + H+ + NADH(2-) in the mitochondrion. RE1526, encoded by HGNC:4799 or HGNC:4800 or (HGNC:4801 and HGNC:4803).
- 3-oxo-cis,cis-5,8-tetradecadienoyl-CoA + coenzyme A(4-) + 4 H+ ⇌ (3Z,6Z)-dodecadienoyl-CoA + acetyl-CoA(4-) in the mitochondrion. RE1533, encoded by HGNC:4801 or HGNC:4803 or HGNC:83.
- (3Z,6Z)-dodecadienoyl-CoA ⇌ (2-trans,6-cis)-dodeca-2,6-dienoyl-CoA in the mitochondrion. RE1573, encoded by HGNC:14601 or HGNC:2703.
- H2O + (2-trans,6-cis)-dodeca-2,6-dienoyl-CoA ⇌ (3S)-3-hydroxydodec-cis-6-enoyl-CoA + 4 H+ in the mitochondrion. RE1520, encoded by HGNC:3151 or HGNC:3247 or HGNC:4801 or HGNC:4803.
- (3S)-3-hydroxydodec-cis-6-enoyl-CoA + NAD(1-) ⇌ 3-oxolaur-6-cis-enoyl-CoA + H+ + NADH(2-) in the mitochondrion. RE1527, encoded by HGNC:4799 or HGNC:4800 or (HGNC:4801 and HGNC:4803).
- 3-oxolaur-6-cis-enoyl-CoA + coenzyme A(4-) + 4 H+ ⇌ acetyl-CoA(4-) + cis-dec-4-enoyl-CoA in the mitochondrion. RE1534, encoded by HGNC:4801 or HGNC:4803 or HGNC:83.
- 3-oxo-cis-8-tetradecenoyl-CoA + coenzyme A(4-) ⇌ cis-6-dodecenoyl-CoA + acetyl-CoA(4-) in the mitochondrion. RE3006, encoded by HGNC:4801 or HGNC:4803 or HGNC:83.
- cis-6-dodecenoyl-CoA + 4 H+ + dioxygen → hydrogen peroxide + (2-trans,6-cis)-dodeca-2,6-dienoyl-CoA in the mitochondrion. RE3624, no gene assigned.
- coenzyme A(4-) + H2O + NAD(1-) + (2-trans,6-cis)-dodeca-2,6-dienoyl-CoA → acetyl-CoA(4-) + 5 H+ + NADH(2-) + trans4decenoylcoa in the mitochondrion. fatty acid beta oxidation trans(C12:2-->C10:1)m, encoded by HGNC:3151 and HGNC:4799 and HGNC:83.
- 3-oxo-4(R),8-dimethyl-nonanoyl-CoA + coenzyme A(4-) ⇌ 2(R),6-dimethyl-heptanoyl-CoA + acetyl-CoA(4-) in the mitochondrion. RE3189, encoded by HGNC:4801 or HGNC:4803 or HGNC:83.
- 3-oxo-4-methyl-pentanoyl-CoA + coenzyme A(4-) ⇌ acetyl-CoA(4-) + isobutyryl-CoA(4-) in the mitochondrion. RE3191, encoded by HGNC:4801 or HGNC:4803 or HGNC:83.
- (S)-3-hydroxyoleyleoyl-CoA + NAD(1-) ⇌ 3-oxooleoyl-CoA + H+ + NADH(2-) in the mitochondrion. EC:1.1.1.35, encoded by (HGNC:3247 and HGNC:4799 and HGNC:5213) or (HGNC:3247 and HGNC:4800 and HGNC:5213).
- (3S)-3-hydroxy-cis-8-tetradecenoyl-CoA + NAD(1-) ⇌ 3-oxo-cis-8-tetradecenoyl-CoA + H+ + NADH(2-) in the mitochondrion. RE3005, encoded by HGNC:3247 or HGNC:4799 or HGNC:4800 or HGNC:5213.
- 3(S)-hydroxy-4(R),8-dimethyl-nonanoyl-CoA + NAD(1-) ⇌ 3-oxo-4(R),8-dimethyl-nonanoyl-CoA + H+ + NADH(2-) in the mitochondrion. RE3177, encoded by HGNC:3247 or HGNC:4799 or HGNC:4800 or HGNC:4801 or HGNC:4803 or HGNC:5213.
- 3(S)-hydroxy-2(S),6-dimethyl-heptanoyl-CoA + NAD(1-) ⇌ 3-oxo-(2S)-methylisocapryloyl-CoA + H+ + NADH(2-) in the mitochondrion. RE3178, encoded by HGNC:3247 or HGNC:4799 or HGNC:4800 or HGNC:4801 or HGNC:4803 or HGNC:5213.
- 3-oxo-(2S)-methylisocapryloyl-CoA + coenzyme A(4-) ⇌ 4-methyl-pentanoyl-CoA + propionyl-CoA(4-) in the mitochondrion. RE3190, encoded by HGNC:4801 or HGNC:4803 or HGNC:83.
- 4-methyl-pentanoyl-CoA + FAD ⇌ 4-methyl-trans-2-pentenoyl-CoA + FADH2(2-) in the mitochondrion. RE3186, encoded by HGNC:88 or HGNC:89 or HGNC:91.
- 4-methyl-trans-2-pentenoyl-CoA + H2O ⇌ 3(S)-hydroxy-4-methyl-pentanoyl-CoA in the mitochondrion. RE3194, encoded by HGNC:3151 or HGNC:3247 or HGNC:4801 or HGNC:4803.
- 3(S)-hydroxy-4-methyl-pentanoyl-CoA + NAD(1-) ⇌ 3-oxo-4-methyl-pentanoyl-CoA + H+ + NADH(2-) in the mitochondrion. RE3179, encoded by HGNC:3247 or HGNC:4799 or HGNC:4800 or HGNC:4801 or HGNC:4803 or HGNC:5213.
- Oxidized flavoprotein + FADH2(2-) → Reduced flavoprotein + FAD in the mitochondrion. electron transfer flavoprotein, encoded by HGNC:3481 and HGNC:3482.
- Reduced flavoprotein + coenzyme Q10 → Oxidized flavoprotein + ubiquinol-10 in the mitochondrion. Electron transfer flavoprotein-ubiquinone oxidoreductase, encoded by HGNC:3483.
- FAD + 4 H+ + oleoyl-CoA(4-) ⇌ (9Z,11E)-octadecadienoyl-CoA + FADH2(2-) in the mitochondrion. long-chain-acyl-CoA dehydrogenase EC:1.3.99.13, encoded by HGNC:88.
- (9Z,11E)-octadecadienoyl-CoA + H2O ⇌ (S)-3-hydroxyoleyleoyl-CoA in the mitochondrion. EC:4.2.1.17, encoded by HGNC:3151 and HGNC:3247 and HGNC:4801.
- FAD + linoleoyl-CoA ⇌ trans,cis,cis-2,9,12-octadecatrienoyl-CoA + FADH2(2-) in the mitochondrion. RE1516, encoded by HGNC:88.
- trans,cis,cis-2,9,12-octadecatrienoyl-CoA + H2O ⇌ (3S)-3-hydroxylinoleoyl-CoA in the mitochondrion. RE1523, encoded by HGNC:3151 or HGNC:3247 or HGNC:4801 or HGNC:4803.
- (3S)-3-hydroxylinoleoyl-CoA + NAD(1-) → 3-oxolinoleoyl-CoA + H+ + NADH(2-) in the mitochondrion. RE0512, encoded by HGNC:3247 or HGNC:4799 or HGNC:4800 or HGNC:4801 or HGNC:4803 or HGNC:5213.
- 2(S),6-dimethyl-heptanoyl-CoA + FAD ⇌ 2,6-dimethyl-trans-2-heptenoyl-CoA + FADH2(2-) in the mitochondrion. RE3185, encoded by HGNC:88 or HGNC:89 or HGNC:91.
- 2,6-dimethyl-trans-2-heptenoyl-CoA + H2O ⇌ 3(S)-hydroxy-2(S),6-dimethyl-heptanoyl-CoA in the mitochondrion. RE3193, encoded by HGNC:3151 or HGNC:3247 or HGNC:4801 or HGNC:4803.
- FAD + trans4decenoylcoa → cis2trans4decadienoylcoa + FADH2(2-) in the mitochondrion. fatty acid beta oxidation trans(C10:1-->C10:2)m, encoded by HGNC:89.
- cis2trans4decadienoylcoa + H+ + NADPH(4-) → trans-dec-3-enoyl-CoA(4-) + NADP(3-) in the mitochondrion. fatty acid beta oxidation trans(C10:2-->C10:1)m, encoded by HGNC:2753.
- coenzyme A(4-) + trans-dec-3-enoyl-CoA(4-) + H2O + NAD(1-) → acetyl-CoA(4-) + H+ + NADH(2-) + octanoyl-CoA(4-) in the mitochondrion. Beta oxidation fatty acid, encoded by (HGNC:14601 and HGNC:4801 and HGNC:4803) or (HGNC:2703 and HGNC:4801 and HGNC:4803).
- 4 H+ + octanoyl-CoA(4-) + coenzyme Q10 → trans-oct-2-enoyl-CoA + ubiquinol-10 in the mitochondrion. EC:1.3.3.6, encoded by HGNC:119 or HGNC:121.
- trans-oct-2-enoyl-CoA + NADPH(4-) → 3 H+ + NADP(3-) + octanoyl-CoA(4-) in the mitochondrion. trans-Oct-2-enoyl-CoA reductase Fatty acid elongation in mitochondria EC:1.3.1.38, encoded by HGNC:19691.
- trans-2-cis,cis-4,8-tetradecatrienoyl-CoA + H+ + NADPH(4-) ⇌ trans-3-cis-8-tetradecadienoyl-CoA + NADP(3-) in the mitochondrion. RE3001, encoded by HGNC:2753.
- trans-2-cis-8-tetradecadienoyl-CoA ⇌ trans-3-cis-8-tetradecadienoyl-CoA in the mitochondrion. RE3003, encoded by HGNC:14601 or HGNC:2703 or HGNC:3247.
- coenzyme A(4-) + FAD + H2O + NAD(1-) + octanoyl-CoA(4-) → acetyl-CoA(4-) + FADH2(2-) + H+ + hexanoyl-CoA(4-) + NADH(2-) in the mitochondrion. Beta oxidation of med/long chain fatty acid, encoded by (HGNC:4801 and HGNC:4803 and HGNC:88) or (HGNC:4801 and HGNC:4803 and HGNC:89).
- 4 H+ + hexanoyl-CoA(4-) + coenzyme Q10 → trans-hex-2-enoyl-CoA + ubiquinol-10 in the mitochondrion. EC:1.3.3.6, encoded by HGNC:119 or HGNC:121.
- H2O + trans-hex-2-enoyl-CoA → (S)-3-hydroxyhexanoyl-CoA in the mitochondrion. (S)-Hydroxyhexanoyl-CoA hydro-lyase Fatty acid elongation in mitochondria / Fatty acid metabolism EC:4.2.1.17, encoded by HGNC:3151 and HGNC:3247 and HGNC:4801.
- (S)-3-hydroxyhexanoyl-CoA + NAD(1-) → 3-oxohexanoyl-CoA + H+ + NADH(2-) in the mitochondrion. (S)-Hydroxyhexanoyl-CoA:NAD+ oxidoreductase Fatty acid elongation in mitochondria / Fatty acid metabolism EC:1.1.1.211 EC:1.1.1.35, encoded by HGNC:4799 or (HGNC:4801 and HGNC:4803).
- 3-oxohexanoyl-CoA + coenzyme A(4-) → acetyl-CoA(4-) + butyryl-CoA(4-) + 4 H+ in the mitochondrion. Acetyl-CoA:acetyl-CoA C-acetyltransferase Fatty acid elongation in mitochondria / Fatty acid metabolism EC:2.3.1.16, encoded by HGNC:83 or (HGNC:4801 and HGNC:4803).
- O-butanoylcarnitine + coenzyme A(4-) ⇌ butyryl-CoA(4-) + (R)-carnitine in the mitochondrion. transport of butyryl carnitine in the mitochondrial matrix for final hydrolysis, encoded by HGNC:2330.
- butyryl-CoA(4-) + coenzyme A(4-) + FAD + H2O + NAD(1-) → 2 acetyl-CoA(4-) + FADH2(2-) + H+ + NADH(2-) in the mitochondrion. Beta oxidation of med/long chain fatty acid, encoded by (HGNC:4801 and HGNC:4803 and HGNC:88) or (HGNC:4801 and HGNC:4803 and HGNC:89) or (HGNC:4801 and HGNC:4803 and HGNC:90).
- coenzyme A(4-) + 11Z-Octadecenylcarnitine ⇌ (R)-carnitine + (11E)-octadecenoyl-CoA(4-) in the mitochondrion. transport of 11-octadecenoyl carnitine into the mitochondrial matrix, no gene assigned.
- coenzyme A(4-) + FAD + H2O + NAD(1-) + (11E)-octadecenoyl-CoA(4-) → acetyl-CoA(4-) + FADH2(2-) + H+ + (E)-hexadec-2-enoyl-CoA(4-) + NADH(2-) in the mitochondrion. fatty acid beta oxidation(C18:1-->C16:1)m, encoded by HGNC:4801 and HGNC:4803 and HGNC:92.
- coenzyme A(4-) + FAD + H2O + (E)-hexadec-2-enoyl-CoA(4-) + NAD(1-) → acetyl-CoA(4-) + FADH2(2-) + H+ + NADH(2-) + 7-tetradecenoylcoa in the mitochondrion. fatty acid beta oxidation(C16:1-->C14:1)m, encoded by HGNC:4801 and HGNC:4803 and HGNC:92.
- coenzyme A(4-) + FAD + H2O + NAD(1-) + 7-tetradecenoylcoa → acetyl-CoA(4-) + 5-dodecenoylcoa + FADH2(2-) + H+ + NADH(2-) in the mitochondrion. fatty acid beta oxidation(C14:1-->C12:1)m, encoded by HGNC:4801 and HGNC:4803 and HGNC:92.
- coenzyme A(4-) + 5-dodecenoylcoa + FAD + H2O + NAD(1-) → acetyl-CoA(4-) + trans-dec-3-enoyl-CoA(4-) + FADH2(2-) + H+ + NADH(2-) in the mitochondrion. fatty acid beta oxidation(C12:1-->C10:1)m, encoded by HGNC:3151 and HGNC:4799 and HGNC:83 and HGNC:89.
- FAD + H2O + 7-tetradecenoylcoa → 3-hydroxy tetradecenoyl-7-coa + FADH2(2-) in the mitochondrion. fatty acid beta oxidation(C14:1-->C14:1OH)m, encoded by HGNC:4801 and HGNC:92.
- 3-hydroxy tetradecenoyl-7-coa [mitochondrion] ⇌ 3-hydroxy tetradecenoyl-7-coa [cytoplasm]. transport of 3-hydroxytetradecenoyl coa from mitochondria into cytosol, encoded by HGNC:2690.
- FAD + H2O + (E)-hexadec-2-enoyl-CoA(4-) → 3-hydroxyhexadecenoylcoa + FADH2(2-) in the mitochondrion. production of 3-hydroxyhexadecenoylcoA, encoded by HGNC:4801 and HGNC:92.
- 3-hydroxyhexadecenoylcoa [mitochondrion] ⇌ 3-hydroxyhexadecenoylcoa [cytoplasm]. transport of 3-hydroxyhexadecenoylcoa from mitochondria into the cytosol, encoded by HGNC:2690.
- coenzyme A(4-) + H2O + (E)-hexadec-2-enoyl-CoA(4-) + NAD(1-) → acetyl-CoA(4-) + H+ + NADH(2-) + myristoyl-CoA(4-) in the mitochondrion. Beta oxidation fatty acid, encoded by HGNC:4801 and HGNC:4803.
- coenzyme Q10 + myristoyl-CoA(4-) → ubiquinol-10 + trans-tetradec-2-enoyl-CoA(4-) in the mitochondrion. EC:1.3.3.6, encoded by HGNC:119 or HGNC:121.
- H+ + NADPH(4-) + trans-tetradec-2-enoyl-CoA(4-) → NADP(3-) + myristoyl-CoA(4-) in the mitochondrion. trans-Tetradec-2-enoyl-CoA reductase Fatty acid elongation in mitochondria EC:1.3.1.38, encoded by HGNC:19691.
- FAD + H2O + myristoyl-CoA(4-) → (S)-3-hydroxytetradecanoyl-CoA(4-) + FADH2(2-) in the mitochondrion. fatty acid beta oxidation(C14-->C14OH)m, encoded by HGNC:4801 and HGNC:92.
- (S)-3-hydroxytetradecanoyl-CoA(4-) [mitochondrion] ⇌ (S)-3-hydroxytetradecanoyl-CoA(4-) [cytoplasm]. transport of (S)-3-Hydroxytetradecanoyl-CoA from mitochondria into the cytosol, encoded by HGNC:2690.
- coenzyme A(4-) + FAD + H2O + NAD(1-) + myristoyl-CoA(4-) → acetyl-CoA(4-) + lauroyl-CoA(4-) + FADH2(2-) + H+ + NADH(2-) in the mitochondrion. Beta oxidation of long chain fatty acid, encoded by (HGNC:21497 and HGNC:4801 and HGNC:4803) or (HGNC:4801 and HGNC:4803 and HGNC:88) or (HGNC:4801 and HGNC:4803 and HGNC:89) or (HGNC:4801 and HGNC:4803 and HGNC:92).
- lauroyl-CoA(4-) + coenzyme Q10 → trans-dodec-2-enoyl-CoA(4-) + ubiquinol-10 in the mitochondrion. EC:1.3.3.6, encoded by HGNC:119 or HGNC:121.
- lauroyl-CoA(4-) + FAD + H2O → (S)-3-hydroxylauroyl-CoA(4-) + FADH2(2-) in the mitochondrion. fatty acid beta oxidation(C12-->OHC12)m, encoded by HGNC:3151 and HGNC:89.
- (S)-3-hydroxylauroyl-CoA(4-) [mitochondrion] ⇌ (S)-3-hydroxylauroyl-CoA(4-) [cytoplasm]. transport of (S)-3-Hydroxydodecanoyl-CoA from mitochondria into the cytosol, encoded by HGNC:2690.
- coenzyme A(4-) + lauroyl-CoA(4-) + FAD + H2O + NAD(1-) → acetyl-CoA(4-) + decanoyl-CoA(4-) + FADH2(2-) + H+ + NADH(2-) in the mitochondrion. Beta oxidation of long chain fatty acid, encoded by (HGNC:4801 and HGNC:4803 and HGNC:88) or (HGNC:4801 and HGNC:4803 and HGNC:89) or (HGNC:4801 and HGNC:4803 and HGNC:92).
- decanoyl-CoA(4-) + coenzyme Q10 → trans-dec-2-enoyl-CoA(4-) + ubiquinol-10 in the mitochondrion. EC:1.3.3.6, encoded by HGNC:119 or HGNC:121.
- coenzyme A(4-) + trans-dec-2-enoyl-CoA(4-) + H2O + NAD(1-) → acetyl-CoA(4-) + H+ + NADH(2-) + octanoyl-CoA(4-) in the mitochondrion. fatty acid beta oxidation(C10:1-->C8)m, encoded by HGNC:3151 and HGNC:4799 and HGNC:83.
- coenzyme A(4-) + decanoyl-CoA(4-) + FAD + H2O + NAD(1-) → acetyl-CoA(4-) + FADH2(2-) + H+ + NADH(2-) + octanoyl-CoA(4-) in the mitochondrion. Beta oxidation of long chain fatty acid, encoded by (HGNC:4801 and HGNC:4803 and HGNC:88) or (HGNC:4801 and HGNC:4803 and HGNC:89) or (HGNC:4801 and HGNC:4803 and HGNC:92).
- coenzyme A(4-) + FAD + H2O + NAD(1-) + (11E)-octadecenoyl-CoA(4-) → acetyl-CoA(4-) + trans-9-octadecenoyl-CoA(4-) + FADH2(2-) + H+ + NADH(2-) in the mitochondrion. Beta oxidation fatty acid, encoded by (HGNC:21497 and HGNC:4801 and HGNC:4803) or (HGNC:4801 and HGNC:4803 and HGNC:88) or (HGNC:4801 and HGNC:4803 and HGNC:89) or (HGNC:4801 and HGNC:4803 and HGNC:92).
- trans-9-octadecenoyl-CoA(4-) + coenzyme A(4-) + FAD + H2O + NAD(1-) → acetyl-CoA(4-) + C14:1 fatty acyl-coa, derived from C18:1 + FADH2(2-) + H+ + NADH(2-) in the mitochondrion. Beta oxidation fatty acid, encoded by (HGNC:21497 and HGNC:4801 and HGNC:4803) or (HGNC:4801 and HGNC:4803 and HGNC:88) or (HGNC:4801 and HGNC:4803 and HGNC:89) or (HGNC:4801 and HGNC:4803 and HGNC:92).
- C14:1 fatty acyl-coa, derived from C18:1 + coenzyme A(4-) + FAD + H2O + NAD(1-) → acetyl-CoA(4-) + C12:1 fatty acyl-coa, derived from C18:1 + FADH2(2-) + H+ + NADH(2-) in the mitochondrion. Beta oxidation fatty acid, encoded by (HGNC:21497 and HGNC:4801 and HGNC:4803) or (HGNC:4801 and HGNC:4803 and HGNC:88) or (HGNC:4801 and HGNC:4803 and HGNC:89) or (HGNC:4801 and HGNC:4803 and HGNC:92).
- C12:1 fatty acyl-coa, derived from C18:1 + coenzyme A(4-) + FAD + H2O + NAD(1-) → acetyl-CoA(4-) + trans-dec-3-enoyl-CoA(4-) + FADH2(2-) + H+ + NADH(2-) in the mitochondrion. Beta oxidation fatty acid, encoded by (HGNC:4801 and HGNC:4803 and HGNC:88) or (HGNC:4801 and HGNC:4803 and HGNC:89) or (HGNC:4801 and HGNC:4803 and HGNC:92).
- coenzyme A(4-) + H2O + trans-hex-2-enoyl-CoA + NAD(1-) → acetyl-CoA(4-) + butyryl-CoA(4-) + 5 H+ + NADH(2-) in the mitochondrion. fatty acid beta oxidation(C6:1-->C4:0)m, encoded by HGNC:3151 and HGNC:4799 and HGNC:83.
- hexanoyl-CoA(4-) [mitochondrion] → hexanoyl-CoA(4-) [cytoplasm]. hexanoyl(n-C6:0)-CoA transport, encoded by HGNC:2690.
- coenzyme A(4-) + FAD + H2O + hexanoyl-CoA(4-) + NAD(1-) → acetyl-CoA(4-) + butyryl-CoA(4-) + FADH2(2-) + H+ + NADH(2-) in the mitochondrion. Beta oxidation of med/long chain fatty acid, encoded by (HGNC:4801 and HGNC:4803 and HGNC:88) or (HGNC:4801 and HGNC:4803 and HGNC:89) or (HGNC:4801 and HGNC:4803 and HGNC:90) or (HGNC:4801 and HGNC:4803 and HGNC:91).
- trans-oct-2-enoyl-CoA + H2O → (S)-3-hydroxyoctanoyl-CoA in the mitochondrion. (S)-Hydroxyoctanoyl-CoA hydro-lyase Fatty acid elongation in mitochondria / Fatty acid metabolism EC:4.2.1.17, encoded by HGNC:3151 and HGNC:3247 and HGNC:4801.
- (S)-3-hydroxyoctanoyl-CoA + NAD(1-) → 3-oxooctanoyl-CoA + H+ + NADH(2-) in the mitochondrion. (S)-Hydroxyoctanoyl-CoA:NAD+ oxidoreductase Fatty acid elongation in mitochondria / Fatty acid metabolism EC:1.1.1.211, encoded by HGNC:4799 or (HGNC:4801 and HGNC:4803).
- 3-oxooctanoyl-CoA + coenzyme A(4-) → acetyl-CoA(4-) + 4 H+ + hexanoyl-CoA(4-) in the mitochondrion. Hexanoyl-CoA:acetyl-CoA C-acyltransferase Fatty acid elongation in mitochondria / Fatty acid metabolism EC:2.3.1.16, encoded by (HGNC:4803 and HGNC:82) or (HGNC:4803 and HGNC:83).
- cis-dec-4-enoyl-CoA + dioxygen → (2-trans,4-cis)-deca-2,4-dienoyl-CoA + hydrogen peroxide in the mitochondrion. RE3626, no gene assigned.
- (2-trans,4-cis)-deca-2,4-dienoyl-CoA + NADPH(4-) → trans-dec-3-enoyl-CoA(4-) + 3 H+ + NADP(3-) in the mitochondrion. reduction(C10:2-->C10:1)m, encoded by HGNC:2753.
- cis-dec-4-enoyl-CoA + FAD → (2-trans,4-cis)-deca-2,4-dienoyl-CoA + FADH2(2-) in the mitochondrion. fatty acid beta oxidation(C10:1-->C10:2)m, encoded by HGNC:119 or HGNC:89.
- trans-2-cis,cis-5,8-tetradecatrienoyl-CoA ⇌ (3E,5Z,8Z)-tetradecatrienoyl-CoA in the mitochondrion. RE2999, encoded by HGNC:14601 or HGNC:2703 or HGNC:3247.
- (3E,5Z,8Z)-tetradecatrienoyl-CoA ⇌ trans-2-cis,cis-4,8-tetradecatrienoyl-CoA in the mitochondrion. RE3000, encoded by HGNC:3149.
- cis,cis-myristo-5,8-dienoyl-CoA + dioxygen → trans-2-cis,cis-5,8-tetradecatrienoyl-CoA + hydrogen peroxide in the mitochondrion. RE2998, encoded by HGNC:119.
- 3Z,7Z,10Z-hexadecatrienoyl-CoA ⇌ trans,cis,cis-2,7,10-hexadecatrienoyl-CoA in the mitochondrion. RE2992, encoded by HGNC:14601 or HGNC:2703 or HGNC:3247.
- palmitoyl-CoA(4-) + coenzyme Q10 → (E)-hexadec-2-enoyl-CoA(4-) + ubiquinol-10 in the mitochondrion. Palmitoyl-CoA:oxygen 2-oxidoreductase Fatty acid metabolism EC:1.3.3.6 EC:1.3.99.3, encoded by HGNC:119 or HGNC:121 or HGNC:88 or HGNC:89 or HGNC:92.
- FAD + H2O + palmitoyl-CoA(4-) → (S)-3-hydroxypalmitoyl-CoA(4-) + FADH2(2-) in the mitochondrion. fatty acid beta oxidation(C16-->C16OH)m, encoded by HGNC:4801 and HGNC:92.
- (S)-3-hydroxypalmitoyl-CoA(4-) + NAD(1-) → 3-oxopalmitoyl-CoA(4-) + H+ + NADH(2-) in the mitochondrion. (S)-3-Hydroxyhexadecanoyl-CoA:NAD+ oxidoreductase Fatty acid elongation in mitochondria / Fatty acid metabolism EC:1.1.1.211 EC:1.1.1.35, encoded by HGNC:3247 and HGNC:4799 and HGNC:4801.
- (S)-3-hydroxypalmitoyl-CoA(4-) [mitochondrion] ⇌ (S)-3-hydroxypalmitoyl-CoA(4-) [cytoplasm]. transport of 3-hydroxyhexadecanoylcoa from mitochondria into the cytosol, encoded by HGNC:2690.
- coenzyme A(4-) + FAD + H2O + NAD(1-) + palmitoyl-CoA(4-) → acetyl-CoA(4-) + FADH2(2-) + H+ + NADH(2-) + myristoyl-CoA(4-) in the mitochondrion. Beta oxidation of long chain fatty acid, encoded by (HGNC:21497 and HGNC:4801 and HGNC:4803) or (HGNC:4801 and HGNC:4803 and HGNC:88) or (HGNC:4801 and HGNC:4803 and HGNC:89) or (HGNC:4801 and HGNC:4803 and HGNC:92).
- 5 coenzyme A(4-) + 4 FAD + 5 H2O + 5 NAD(1-) + trans-2-octadecenoyl-CoA → 5 acetyl-CoA(4-) + 4 FADH2(2-) + 5 H+ + 5 NADH(2-) + octanoyl-CoA(4-) in the mitochondrion. Beta oxidation  fatty acid, encoded by HGNC:89 or HGNC:90.
- 5 coenzyme A(4-) + 3 FAD + 5 H2O + linoleoyl-CoA + 5 NAD(1-) → 5 acetyl-CoA(4-) + 3 FADH2(2-) + 5 H+ + 5 NADH(2-) + octanoyl-CoA(4-) in the mitochondrion. Beta oxidation of fatty acid, encoded by HGNC:89 or HGNC:90.
- 5 coenzyme A(4-) + 5 H2O + gamma-linolenoyl-CoA(4-) + 5 NAD(1-) + 2 dioxygen → 5 acetyl-CoA(4-) + 2 hydrogen peroxide + 5 H+ + 5 NADH(2-) + octanoyl-CoA(4-) in the mitochondrion. Beta oxidation of fatty acid, encoded by HGNC:89 or HGNC:90.